Biosynthesis of amino acids - Porphyromonas gingivalis ATCC 33277
KEGG pathway pgn01230
Organism: Porphyromonas gingivalis ATCC 33277 (Prokaryotes > Bacteria > Bacteroidota > Porphyromonas)
The steps and any description are KEGG's general ones. This genome's genes are matched to them by orthology.
Class: Pathway map

[Lysine biosynthesis, DAP dehydrogenase pathway, aspartate => lysine (module M00526, complete in this genome)]
1) L-Aspartate => 4-Phospho-L-aspartate. ATP + L-Aspartate <=> ADP + 4-Phospho-L-aspartate (R00480, EC 2.7.2.4). Catalysed by aspartate kinase: PGN_0096.
2) 4-Phospho-L-aspartate => L-Aspartate 4-semialdehyde. L-Aspartate 4-semialdehyde + Orthophosphate + NADP+ <=> 4-Phospho-L-aspartate + NADPH + H+ (R02291, EC 1.2.1.11). Catalysed by aspartate-semialdehyde dehydrogenase: PGN_0618.
3) L-Aspartate 4-semialdehyde => (2S,4S)-4-Hydroxy-2,3,4,5-tetrahydrodipicolinate. L-Aspartate 4-semialdehyde + Pyruvate <=> (2S,4S)-4-Hydroxy-2,3,4,5-tetrahydrodipicolinate + H2O (R10147, EC 4.3.3.7). Catalysed by 4-hydroxy-tetrahydrodipicolinate synthase: dapA (PGN_1996).
4) (2S,4S)-4-Hydroxy-2,3,4,5-tetrahydrodipicolinate => 2,3,4,5-Tetrahydrodipicolinate. 2,3,4,5-Tetrahydrodipicolinate + NAD+ + H2O <=> (2S,4S)-4-Hydroxy-2,3,4,5-tetrahydrodipicolinate + NADH + H+ (R04198, EC 1.17.1.8). Catalysed by 4-hydroxy-tetrahydrodipicolinate reductase: dapB (PGN_1947). Alternatively: 2,3,4,5-Tetrahydrodipicolinate + NADP+ + H2O <=> (2S,4S)-4-Hydroxy-2,3,4,5-tetrahydrodipicolinate + NADPH + H+ (R04199, EC 1.17.1.8). Catalysed by 4-hydroxy-tetrahydrodipicolinate reductase: dapB.
5) 2,3,4,5-Tetrahydrodipicolinate => L-2-Amino-6-oxoheptanedioate. L-2-Amino-6-oxoheptanedioate <=> 2,3,4,5-Tetrahydrodipicolinate + H2O (R04336). Non-enzymatic.
6) L-2-Amino-6-oxoheptanedioate => meso-2,6-Diaminoheptanedioate. meso-2,6-Diaminoheptanedioate + NADP+ + H2O <=> L-2-Amino-6-oxoheptanedioate + Ammonia + NADPH + H+ (R02755, EC 1.4.1.16). Catalysed by diaminopimelate dehydrogenase: PGN_0830.
7) meso-2,6-Diaminoheptanedioate => L-Lysine. meso-2,6-Diaminoheptanedioate <=> L-Lysine + CO2 (R00451, EC 4.1.1.20). Catalysed by diaminopimelate decarboxylase: PGN_0100, PGN_1272.

[Pentose phosphate pathway, non-oxidative phase, fructose-6P => ribose-5P (module M00007, complete in this genome)]
1) D-Fructose 6-phosphate + D-Glyceraldehyde 3-phosphate <=> D-Erythrose 4-phosphate + D-Xylulose 5-phosphate (R01067, EC 2.2.1.1). Catalysed by transketolase: PGN_1689.
2) D-Erythrose 4-phosphate + D-Fructose 6-phosphate <=> Sedoheptulose 7-phosphate + D-Glyceraldehyde 3-phosphate. Sedoheptulose 7-phosphate + D-Glyceraldehyde 3-phosphate <=> D-Erythrose 4-phosphate + D-Fructose 6-phosphate (R08575, EC 2.2.1.2). Catalysed by transaldolase: PGN_0333.
3) Sedoheptulose 7-phosphate + D-Glyceraldehyde 3-phosphate <=> D-Ribose 5-phosphate + D-Xylulose 5-phosphate (R01641, EC 2.2.1.1). Catalysed by transketolase: PGN_1689.
4) D-Xylulose 5-phosphate <=> D-Ribulose 5-phosphate. D-Ribulose 5-phosphate <=> D-Xylulose 5-phosphate (R01529, EC 5.1.3.1). Catalysed by ribulose-phosphate 3-epimerase: PGN_0518.
5) D-Ribulose 5-phosphate <=> D-Ribose 5-phosphate. D-Ribose 5-phosphate <=> D-Ribulose 5-phosphate (R01056, EC 5.3.1.6). Catalysed by ribose 5-phosphate isomerase B: PGN_1688.

[Serine biosynthesis, glycerate-3P => serine (module M00020, complete in this genome)]
1) 3-Phospho-D-glycerate <=> 3-Phosphonooxypyruvate. 3-Phospho-D-glycerate + NAD+ <=> 3-Phosphonooxypyruvate + NADH + H+ (R01513, EC 1.1.1.95). Catalysed by D-3-phosphoglycerate dehydrogenase / 2-oxoglutarate reductase: PGN_0611.
2) 3-Phosphonooxypyruvate <=> O-Phospho-L-serine. O-Phospho-L-serine + 2-Oxoglutarate <=> 3-Phosphonooxypyruvate + L-Glutamate (R04173, EC 2.6.1.52). Catalysed by phosphoserine aminotransferase: PGN_0612.
3) O-Phospho-L-serine => L-Serine. O-Phospho-L-serine + H2O <=> L-Serine + Orthophosphate (R00582, EC 3.1.3.3). Catalysed by phosphoserine phosphatase: PGN_0692, PGN_1267.

[Shikimate pathway, phosphoenolpyruvate + erythrose-4P => chorismate (module M00022, partly present)]
1) Phosphoenolpyruvate + D-Erythrose 4-phosphate => 2-Dehydro-3-deoxy-D-arabino-heptonate 7-phosphate. Reaction R01826. No gene is listed for this step.
2) 2-Dehydro-3-deoxy-D-arabino-heptonate 7-phosphate => 3-Dehydroquinate. 2-Dehydro-3-deoxy-D-arabino-heptonate 7-phosphate <=> 3-Dehydroquinate + Orthophosphate (R03083, EC 4.2.3.4). Catalysed by 3-dehydroquinate synthase: PGN_1382.
3) 3-Dehydroquinate => 3-Dehydroshikimate. 3-Dehydroquinate <=> 3-Dehydroshikimate + H2O (R03084, EC 4.2.1.10). Catalysed by 3-dehydroquinate dehydratase II: PGN_0386.
4) 3-Dehydroshikimate => Shikimate. Reaction R02413. No gene is listed for this step.
5) Shikimate => Shikimate 3-phosphate. ATP + Shikimate <=> ADP + Shikimate 3-phosphate (R02412, EC 2.7.1.71). Catalysed by shikimate kinase: PGN_0520.
6) Shikimate 3-phosphate => 5-O-(1-Carboxyvinyl)-3-phosphoshikimate. Phosphoenolpyruvate + Shikimate 3-phosphate <=> Orthophosphate + 5-O-(1-Carboxyvinyl)-3-phosphoshikimate (R03460, EC 2.5.1.19). Catalysed by 3-phosphoshikimate 1-carboxyvinyltransferase: PGN_1874.
7) 5-O-(1-Carboxyvinyl)-3-phosphoshikimate => Chorismate. 5-O-(1-Carboxyvinyl)-3-phosphoshikimate <=> Chorismate + Orthophosphate (R01714, EC 4.2.3.5). Catalysed by chorismate synthase: PGN_1104.

[Glycolysis, core module involving three-carbon compounds (module M00002, partly present)]
1) Glycerone phosphate <=> D-Glyceraldehyde 3-phosphate. D-Glyceraldehyde 3-phosphate <=> Glycerone phosphate (R01015, EC 5.3.1.1). Catalysed by triosephosphate isomerase (TIM): PGN_0665.
2) D-Glyceraldehyde 3-phosphate <=> 3-Phospho-D-glyceroyl phosphate. D-Glyceraldehyde 3-phosphate + Orthophosphate + NAD+ <=> 3-Phospho-D-glyceroyl phosphate + NADH + H+ (R01061, EC 1.2.1.12). Catalysed by glyceraldehyde 3-phosphate dehydrogenase (phosphorylating): PGN_0173.
3) 3-Phospho-D-glyceroyl phosphate <=> 3-Phospho-D-glycerate. ATP + 3-Phospho-D-glycerate <=> ADP + 3-Phospho-D-glyceroyl phosphate (R01512, EC 2.7.2.3). Catalysed by phosphoglycerate kinase: PGN_0433.
4) 3-Phospho-D-glycerate <=> 2-Phospho-D-glycerate. 2-Phospho-D-glycerate <=> 3-Phospho-D-glycerate (R01518, EC 5.4.2.11). Catalysed by 2,3-bisphosphoglycerate-dependent phosphoglycerate mutase: PGN_0243.
5) 2-Phospho-D-glycerate <=> Phosphoenolpyruvate. 2-Phospho-D-glycerate <=> Phosphoenolpyruvate + H2O (R00658, EC 4.2.1.11). Catalysed by enolase 1/2/3: PGN_1743.
6) Phosphoenolpyruvate => Pyruvate. Reaction R00200. No gene is listed for this step.

[Cysteine biosynthesis, methionine => cysteine (module M00609, partly present)]
1) L-Methionine => S-Adenosyl-L-methionine. Orthophosphate + Diphosphate + S-Adenosyl-L-methionine <=> ATP + L-Methionine + H2O (R00177, EC 2.5.1.6). Catalysed by S-adenosylmethionine synthetase: PGN_1827.
2) S-Adenosyl-L-methionine => S-Adenosyl-L-homocysteine. Reaction R10404. No gene is listed for this step.
3) S-Adenosyl-L-homocysteine => S-Ribosyl-L-homocysteine. S-Adenosyl-L-homocysteine + H2O <=> S-Ribosyl-L-homocysteine + Adenine (R00194, EC 3.2.2.9). Catalysed by adenosylhomocysteine nucleosidase: PGN_1475.
4) S-Ribosyl-L-homocysteine => L-Homocysteine. S-Ribosyl-L-homocysteine <=> (S)-4,5-Dihydroxypentane-2,3-dione + L-Homocysteine (R01291, EC 4.4.1.21). Catalysed by S-ribosylhomocysteine lyase: PGN_1474.
5) L-Homocysteine => L-Cystathionine. Reaction R10305. No gene is listed for this step.
6) L-Cystathionine => L-Cysteine. Reaction R01001. No gene is listed for this step.

[Further reactions]
  3-Methyl-2-oxobutanoic acid <=> L-Valine. L-Valine + 2-Oxoglutarate <=> 3-Methyl-2-oxobutanoic acid + L-Glutamate (R01214, EC 2.6.1.42). Catalysed by branched-chain amino acid aminotransferase: PGN_1080.
  (S)-3-Methyl-2-oxopentanoic acid <=> L-Isoleucine. L-Isoleucine + 2-Oxoglutarate <=> (S)-3-Methyl-2-oxopentanoic acid + L-Glutamate (R02199, EC 2.6.1.42). Catalysed by branched-chain amino acid aminotransferase: PGN_1080.
  Chorismate => Anthranilate. Chorismate + Ammonia <=> Anthranilate + Pyruvate + H2O (R00985, EC 4.1.3.27). Catalysed by anthranilate synthase component II: PGN_0747.
  Chorismate => Anthranilate. Chorismate + L-Glutamine <=> Anthranilate + Pyruvate + L-Glutamate (R00986, EC 4.1.3.27). Catalysed by anthranilate synthase component II: PGN_0747.
  D-Fructose 1,6-bisphosphate <=> D-Glyceraldehyde 3-phosphate. D-Fructose 1,6-bisphosphate <=> Glycerone phosphate + D-Glyceraldehyde 3-phosphate (R01068, EC 4.1.2.13). Catalysed by fructose-bisphosphate aldolase, class I: PGN_1695.
  Chorismate <=> Prephenate (R01715, EC 5.4.99.5). Catalysed by chorismate mutase: PGN_1053.
  L-Serine => O-Acetyl-L-serine. L-Serine + Acetyl-CoA <=> O-Acetyl-L-serine + CoA (R00586, EC 2.3.1.30). Catalysed by serine O-acetyltransferase: PGN_0230.
  D-Ribose 5-phosphate => 5-Phospho-alpha-D-ribose 1-diphosphate. ATP + D-Ribose 5-phosphate <=> AMP + 5-Phospho-alpha-D-ribose 1-diphosphate (R01049, EC 2.7.6.1). Catalysed by ribose-phosphate pyrophosphokinase: PGN_0149.
  Pyruvate => Oxaloacetate. ATP + Pyruvate + HCO3- <=> ADP + Orthophosphate + Oxaloacetate (R00344, EC 6.4.1.1). Catalysed by pyruvate carboxylase subunit B: PGN_0351.
  L-Aspartate => L-Asparagine. ATP + L-Aspartate + L-Glutamine + H2O <=> AMP + Diphosphate + L-Asparagine + L-Glutamate (R00578, EC 6.3.5.4). Catalysed by asparagine synthase (glutamine-hydrolysing): PGN_1234.
  L-Glutamine => L-Glutamate. 2 L-Glutamate + NADP+ <=> L-Glutamine + 2-Oxoglutarate + NADPH + H+ (R00114, EC 1.4.1.13). Catalysed by glutamate synthase (NADPH) small chain: PGN_1980.
  L-Threonine <=> Glycine. L-Threonine <=> Glycine + Acetaldehyde (R00751, EC 4.1.2.48). Catalysed by threonine aldolase: PGN_1495.
  Glycine <=> L-Serine. 5,10-Methylenetetrahydrofolate + Glycine + H2O <=> Tetrahydrofolate + L-Serine (R00945, EC 2.1.2.1). Catalysed by glycine hydroxymethyltransferase: PGN_0038.
  L-Serine => Pyruvate. L-Serine <=> Pyruvate + Ammonia (R00220, EC 4.3.1.17). Catalysed by L-serine dehydratase: PGN_2031.
  L-Leucine <=> 4-Methyl-2-oxopentanoate. L-Leucine + 2-Oxoglutarate <=> 4-Methyl-2-oxopentanoate + L-Glutamate (R01090, EC 2.6.1.42). Catalysed by branched-chain amino acid aminotransferase: PGN_1080.

[Modules complete in this genome]
  Lysine biosynthesis, DAP dehydrogenase pathway, aspartate => lysine (M00526)
  Serine biosynthesis, glycerate-3P => serine (M00020)
  PRPP biosynthesis, ribose-5P => PRPP (M00005)
  Pentose phosphate pathway, non-oxidative phase, fructose-6P => ribose-5P (M00007)
